One subsystem of Diaphorobacter-nitroreducens (paromita98/RECONSTRUCTION-OF-GENOME-SCALE-METABOLIC-MODEL), a genome-scale metabolic model of Diaphorobacter nitroreducens: 4 reactions and 1 gene.

- 2-Oxoglutarate + L-Tryptophan ⇌ L-Glutamate + Indolepyruvate in the cytosol. L-Tryptophan:2-oxoglutarate aminotransferase (EC 2.6.1.1, 2.6.1.57, 2.6.1.27), encoded by NZ_CP016278_1_1313498_1314667.
- 2-Oxoglutarate + 5-Hydroxy-L-tryptophan ⇌ L-Glutamate + 5-Hydroxyindolepyruvate in the cytosol. 5-Hydroxy-L-tryptophan:2-oxoglutarate aminotransferase (EC 2.6.1.1, 2.6.1.57, 2.6.1.27), encoded by NZ_CP016278_1_1313498_1314667.
- Chorismate → Prephenate in the cytosol. Chorismate pyruvatemutase (EC 5.4.99.5), no gene assigned.
- NAD + Prephenate → CO2 + NADH + p-hydroxyphenylpyruvate in the cytosol. Prephenate:NAD+ oxidoreductase(decarboxylating) (EC 1.3.1.12), no gene assigned.

Subsystem: L-tyrosine biosynthesis I